One subsystem of 38284.26 (emmamglass/ProbioticsAndWomensHealth), a genome-scale metabolic model of Corynebacterium accolens: 3 reactions and 1 gene.
The model file names no subsystems; reactions are grouped by the subsystem or pathway that their identifiers have in BiGG, VMH, KEGG or MetaCyc, so a group may be only a fragment of its pathway.
The model names genes by KEGG entries, such as ccj:UL81_02630. These are probably homologs, not this organism's own genes.

- Trinitrotoluene + 2 NADPH + 2 H+ ⇌ 4-Hydroxylamino-2,6-dinitrotoluene + H2O + 2 NADP in the cytosol. rxn07804 (EC 1.-.-.-), encoded by ccj:UL81_02630.
- 2 NADH + 2 H+ + Trinitrotoluene ⇌ H2O + 2 NAD + 4-Hydroxylamino-2,6-dinitrotoluene in the cytosol. rxn07807 (EC 1.-.-.-), encoded by ccj:UL81_02630.
- 2 NADH + 2 H+ + Trinitrotoluene ⇌ 2-Hydroxylamino-4,6-dinitrotoluene + H2O + 2 NAD in the cytosol. rxn07832 (EC 1.-.-.-), encoded by ccj:UL81_02630.

Subsystem: Nitrotoluene degradation